Tropane, piperidine and pyridine alkaloid biosynthesis in Desulfotomaculum acetoxidans (strain ATCC 49208 / DSM 771 / VKM B-1644)
Subsystem of Path2Models BMID000000140667, a genome-scale metabolic model of Desulfotomaculum acetoxidans (strain ATCC 49208 / DSM 771 / VKM B-1644). It holds 4 reactions and 5 genes.
The model assigns no subsystems; reactions are grouped by the KEGG pathway of their KEGG reaction, so a group may be only a fragment of its pathway. Arrows are two-way because the pipeline did not curate directions.

1. L-Phenylalanine:2-oxoglutarate aminotransferase (MNXR32168_i), EC 2.6.1.1, 2.6.1.24, 2.6.1.42, 2.6.1.5, 2.6.1.57, 2.6.1.58, 2.6.1.60, 2.6.1.7, 2.6.1.9
   2-oxoglutarate + L-phenylalanine <-> keto-phenylpyruvate + L-glutamate  (intracellular)
   Genes: Dtox_0753 or Dtox_0926 or Dtox_1313 or Dtox_2321 or MetaCyc_GHUF_1342_MONOMER
   KEGG R00694

2. L-phenylalanine:pyruvate aminotransferase (MNXR8072_i), EC 2.6.1.58
   pyruvate + L-phenylalanine <-> keto-phenylpyruvate + L-alanine zwitterion  (intracellular)
   Genes: Dtox_0753 or Dtox_0926 or Dtox_1313 or Dtox_2321
   KEGG R00692

3. L-Lysine:NAD+ 6-oxidoreductase (deaminating) (MNXR7284_i), EC 1.4.1.18
   H2O + L-lysinium(1+) + NAD(+) <-> H(+) + NADH(2-) + NH4(+) + allysine zwitterion  (intracellular)
   KEGG R00446

4. (S)-2-Amino-6-oxohexanoate hydro-lyase (spontaneous) (MNXR317_i), EC 1.4.1.18
   H(+) + H2O + L-1-piperideine-6-carboxylate <-> allysine zwitterion  (intracellular)
   KEGG R02317